# Biosynthesis of amino acids - Staphylococcus aureus subsp. aureus JH9 (MRSA/VISA)
KEGG pathway saj01230
Organism: Staphylococcus aureus subsp. aureus JH9 (MRSA/VISA) (Prokaryotes > Bacteria > Bacilli > Staphylococcus)
Projected from a reference pathway through KEGG orthologs, so not all of it need apply to this organism.
Class: Pathway map

This map presents a modular architecture of the biosynthesis pathways of twenty amino acids, which may be viewed as consisting of the core part and its extensions. The core part is the KEGG module for conversion of three-carbon compounds from glyceraldehyde-3P to pyruvate, together with the pathways around serine and glycine. This KEGG module is the most conserved one in the KEGG MODULE database and is found in almost all the completely sequenced genomes. The extensions are the pathways containing the reaction modules RM001, RM033, RM032, and RM002 for biosynthesis of branched-chain amino acids (left) and basic amino acids (bottom), and the pathways for biosynthesis of histidine and aromatic amino acids (top right). It is interesting to note that the so-called essential amino acids that cannot be synthesized in human and other organisms generally appear in these extensions. Furthermore, the bottom extension of basic amino acids appears to be most divergent containing multiple pathways for lysine biosynthesis and multiple gene sets for arginine biosynthesis.

## Valine/isoleucine biosynthesis, pyruvate => valine / 2-oxobutanoate => isoleucine (module M00019, complete in this genome)
1) Pyruvate => (S)-2-Acetolactate. (S)-2-Acetolactate + CO2 <=> 2 Pyruvate (R00226, EC 2.2.1.6). Catalysed by acetolactate synthase I/II/III large subunit: SaurJH9_2091, SaurJH9_2237; acetolactate synthase I/III small subunit: SaurJH9_2092.
2) (S)-2-Acetolactate <=> 3-Hydroxy-3-methyl-2-oxobutanoic acid (R05071, EC 1.1.1.86). Catalysed by ketol-acid reductoisomerase: SaurJH9_2093.
3) 3-Hydroxy-3-methyl-2-oxobutanoic acid => (R)-2,3-Dihydroxy-3-methylbutanoate. (R)-2,3-Dihydroxy-3-methylbutanoate + NADP+ <=> 3-Hydroxy-3-methyl-2-oxobutanoic acid + NADPH + H+ (R04440, EC 1.1.1.86). Catalysed by ketol-acid reductoisomerase: SaurJH9_2093.
- Alternative to steps 2-3: (S)-2-Acetolactate => (R)-2,3-Dihydroxy-3-methylbutanoate. (R)-2,3-Dihydroxy-3-methylbutanoate + NADP+ <=> (S)-2-Acetolactate + NADPH + H+ (R04439, EC 1.1.1.86). Catalysed by ketol-acid reductoisomerase: SaurJH9_2093.
4) (R)-2,3-Dihydroxy-3-methylbutanoate => 3-Methyl-2-oxobutanoic acid. (R)-2,3-Dihydroxy-3-methylbutanoate <=> 3-Methyl-2-oxobutanoic acid + H2O (R04441, EC 4.2.1.9). Catalysed by dihydroxy-acid dehydratase: SaurJH9_2090.
5) 3-Methyl-2-oxobutanoic acid <=> L-Valine. L-Valine + 2-Oxoglutarate <=> 3-Methyl-2-oxobutanoic acid + L-Glutamate (R01214, EC 2.6.1.42). Catalysed by branched-chain amino acid aminotransferase: SaurJH9_0577.
6) New starting compound: 2-Oxobutanoate => (S)-2-Aceto-2-hydroxybutanoate. Pyruvate + 2-Oxobutanoate <=> (S)-2-Aceto-2-hydroxybutanoate + CO2 (R08648, EC 2.2.1.6). Catalysed by acetolactate synthase I/II/III large subunit: SaurJH9_2091, SaurJH9_2237; acetolactate synthase I/III small subunit: SaurJH9_2092.
7) (S)-2-Aceto-2-hydroxybutanoate <=> (R)-3-Hydroxy-3-methyl-2-oxopentanoate (R05069, EC 1.1.1.86). Catalysed by ketol-acid reductoisomerase: SaurJH9_2093.
8) (R)-3-Hydroxy-3-methyl-2-oxopentanoate => (R)-2,3-Dihydroxy-3-methylpentanoate. (R)-2,3-Dihydroxy-3-methylpentanoate + NADP+ <=> (R)-3-Hydroxy-3-methyl-2-oxopentanoate + NADPH + H+ (R05068, EC 1.1.1.86). Catalysed by ketol-acid reductoisomerase: SaurJH9_2093.
9) (R)-2,3-Dihydroxy-3-methylpentanoate => (S)-3-Methyl-2-oxopentanoic acid. (R)-2,3-Dihydroxy-3-methylpentanoate <=> (S)-3-Methyl-2-oxopentanoic acid + H2O (R05070, EC 4.2.1.9). Catalysed by dihydroxy-acid dehydratase: SaurJH9_2090.
10) (S)-3-Methyl-2-oxopentanoic acid <=> L-Isoleucine. L-Isoleucine + 2-Oxoglutarate <=> (S)-3-Methyl-2-oxopentanoic acid + L-Glutamate (R02199, EC 2.6.1.42). Catalysed by branched-chain amino acid aminotransferase: SaurJH9_0577.

## Methionine biosynthesis, aspartate => homoserine => methionine (module M00017, complete in this genome)
1) L-Aspartate => 4-Phospho-L-aspartate. ATP + L-Aspartate <=> ADP + 4-Phospho-L-aspartate (R00480, EC 2.7.2.4). Catalysed by aspartate kinase: SaurJH9_1388, SaurJH9_1454.
2) 4-Phospho-L-aspartate => L-Aspartate 4-semialdehyde. L-Aspartate 4-semialdehyde + Orthophosphate + NADP+ <=> 4-Phospho-L-aspartate + NADPH + H+ (R02291, EC 1.2.1.11). Catalysed by aspartate-semialdehyde dehydrogenase: SaurJH9_1455.
3) L-Aspartate 4-semialdehyde => L-Homoserine. L-Homoserine + NAD+ <=> L-Aspartate 4-semialdehyde + NADH + H+ (R01773, EC 1.1.1.3). Catalysed by homoserine dehydrogenase: SaurJH9_1389. Alternatively: L-Homoserine + NADP+ <=> L-Aspartate 4-semialdehyde + NADPH + H+ (R01775, EC 1.1.1.3). Catalysed by homoserine dehydrogenase: SaurJH9_1389.
4) L-Homoserine => O-Succinyl-L-homoserine. Succinyl-CoA + L-Homoserine <=> CoA + O-Succinyl-L-homoserine (R01777, EC 2.3.1.46). Catalysed by homoserine O-acetyltransferase/O-succinyltransferase: SaurJH9_0012.
5) O-Succinyl-L-homoserine => L-Cystathionine. O-Succinyl-L-homoserine + L-Cysteine <=> L-Cystathionine + Succinate (R03260, EC 2.5.1.48). Catalysed by cystathionine gamma-synthase: SaurJH9_0407.
6) From the product of step 3: L-Homoserine => O-Phospho-L-homoserine. ATP + L-Homoserine <=> ADP + O-Phospho-L-homoserine (R01771, EC 2.7.1.39). Catalysed by homoserine kinase: SaurJH9_1391.
7) O-Phospho-L-homoserine => L-Cystathionine. Reaction R13363. No gene is listed for this step.
8) L-Cystathionine => L-Homocysteine. L-Cystathionine + H2O <=> L-Homocysteine + Ammonia + Pyruvate (R01286, EC 4.4.1.13). Catalysed by cysteine-S-conjugate beta-lyase: SaurJH9_0406.
9) L-Homocysteine => L-Methionine. 5-Methyltetrahydrofolate + L-Homocysteine <=> Tetrahydrofolate + L-Methionine (R00946, EC 2.1.1.13). Catalysed by methionine synthase / methylenetetrahydrofolate reductase (NADH): SaurJH9_0405. Alternatively: 5-Methyltetrahydropteroyltri-L-glutamate + L-Homocysteine <=> Tetrahydropteroyltri-L-glutamate + L-Methionine (R04405, EC 2.1.1.14). Catalysed by 5-methyltetrahydropteroyltriglutamate--homocysteine methyltransferase: SaurJH9_0404.

## Shikimate pathway, phosphoenolpyruvate + erythrose-4P => chorismate (module M00022, complete in this genome)
1) Phosphoenolpyruvate + D-Erythrose 4-phosphate => 2-Dehydro-3-deoxy-D-arabino-heptonate 7-phosphate. Phosphoenolpyruvate + D-Erythrose 4-phosphate + H2O <=> 2-Dehydro-3-deoxy-D-arabino-heptonate 7-phosphate + Orthophosphate (R01826, EC 2.5.1.54). Catalysed by 3-deoxy-7-phosphoheptulonate synthase / chorismate mutase: SaurJH9_1792.
2) 2-Dehydro-3-deoxy-D-arabino-heptonate 7-phosphate => 3-Dehydroquinate. 2-Dehydro-3-deoxy-D-arabino-heptonate 7-phosphate <=> 3-Dehydroquinate + Orthophosphate (R03083, EC 4.2.3.4). Catalysed by 3-dehydroquinate synthase: SaurJH9_1524.
3) 3-Dehydroquinate => 3-Dehydroshikimate. 3-Dehydroquinate <=> 3-Dehydroshikimate + H2O (R03084, EC 4.2.1.10). Catalysed by 3-dehydroquinate dehydratase I: SaurJH9_0828.
4) 3-Dehydroshikimate => Shikimate. Shikimate + NADP+ <=> 3-Dehydroshikimate + NADPH + H+ (R02413, EC 1.1.1.25). Catalysed by shikimate dehydrogenase: SaurJH9_1653.
5) Shikimate => Shikimate 3-phosphate. ATP + Shikimate <=> ADP + Shikimate 3-phosphate (R02412, EC 2.7.1.71). Catalysed by shikimate kinase: SaurJH9_1596.
6) Shikimate 3-phosphate => 5-O-(1-Carboxyvinyl)-3-phosphoshikimate. Phosphoenolpyruvate + Shikimate 3-phosphate <=> Orthophosphate + 5-O-(1-Carboxyvinyl)-3-phosphoshikimate (R03460, EC 2.5.1.19). Catalysed by 3-phosphoshikimate 1-carboxyvinyltransferase: SaurJH9_1523.
7) 5-O-(1-Carboxyvinyl)-3-phosphoshikimate => Chorismate. 5-O-(1-Carboxyvinyl)-3-phosphoshikimate <=> Chorismate + Orthophosphate (R01714, EC 4.2.3.5). Catalysed by chorismate synthase: SaurJH9_1525.

## Glycolysis, core module involving three-carbon compounds (module M00002, complete in this genome)
1) Glycerone phosphate <=> D-Glyceraldehyde 3-phosphate. D-Glyceraldehyde 3-phosphate <=> Glycerone phosphate (R01015, EC 5.3.1.1). Catalysed by triosephosphate isomerase (TIM): SaurJH9_0799.
2) D-Glyceraldehyde 3-phosphate <=> 3-Phospho-D-glyceroyl phosphate. D-Glyceraldehyde 3-phosphate + Orthophosphate + NAD+ <=> 3-Phospho-D-glyceroyl phosphate + NADH + H+ (R01061, EC 1.2.1.12, 1.2.1.59). Catalysed by glyceraldehyde 3-phosphate dehydrogenase (phosphorylating): SaurJH9_0797; glyceraldehyde-3-phosphate dehydrogenase (NAD(P)+) (phosphorylating): SaurJH9_1744. Alternatively: D-Glyceraldehyde 3-phosphate + Orthophosphate + NADP+ <=> 3-Phospho-D-glyceroyl phosphate + NADPH + H+ (R01063, EC 1.2.1.59). Catalysed by glyceraldehyde-3-phosphate dehydrogenase (NAD(P)+) (phosphorylating): SaurJH9_1744.
3) 3-Phospho-D-glyceroyl phosphate <=> 3-Phospho-D-glycerate. ATP + 3-Phospho-D-glycerate <=> ADP + 3-Phospho-D-glyceroyl phosphate (R01512, EC 2.7.2.3). Catalysed by phosphoglycerate kinase: SaurJH9_0798.
4) 3-Phospho-D-glycerate <=> 2-Phospho-D-glycerate. 2-Phospho-D-glycerate <=> 3-Phospho-D-glycerate (R01518, EC 5.4.2.11, 5.4.2.12). Catalysed by 2,3-bisphosphoglycerate-dependent phosphoglycerate mutase: SaurJH9_0424, SaurJH9_2442; 2,3-bisphosphoglycerate-independent phosphoglycerate mutase: SaurJH9_0800.
5) 2-Phospho-D-glycerate <=> Phosphoenolpyruvate. 2-Phospho-D-glycerate <=> Phosphoenolpyruvate + H2O (R00658, EC 4.2.1.11). Catalysed by enolase 1/2/3: SaurJH9_0801.
6) Phosphoenolpyruvate => Pyruvate. ATP + Pyruvate <=> ADP + Phosphoenolpyruvate (R00200, EC 2.7.1.40). Catalysed by pyruvate kinase: SaurJH9_1754.

## Tryptophan biosynthesis, chorismate => tryptophan (module M00023, complete in this genome)
1) Chorismate => Anthranilate. Chorismate + Ammonia <=> Anthranilate + Pyruvate + H2O (R00985, EC 4.1.3.27). Catalysed by anthranilate synthase component I: SaurJH9_1428; anthranilate synthase component II: SaurJH9_1429. Alternatively: Chorismate + L-Glutamine <=> Anthranilate + Pyruvate + L-Glutamate (R00986, EC 4.1.3.27). Catalysed by anthranilate synthase component I: SaurJH9_1428; anthranilate synthase component II: SaurJH9_1429.
2) Anthranilate => N-(5-Phospho-D-ribosyl)anthranilate. N-(5-Phospho-D-ribosyl)anthranilate + Diphosphate <=> Anthranilate + 5-Phospho-alpha-D-ribose 1-diphosphate (R01073, EC 2.4.2.18). Catalysed by anthranilate phosphoribosyltransferase: SaurJH9_1430.
3) N-(5-Phospho-D-ribosyl)anthranilate <=> 1-(2-Carboxyphenylamino)-1-deoxy-D-ribulose 5-phosphate (R03509, EC 5.3.1.24). Catalysed by phosphoribosylanthranilate isomerase: SaurJH9_1432.
4) 1-(2-Carboxyphenylamino)-1-deoxy-D-ribulose 5-phosphate => Indoleglycerol phosphate. 1-(2-Carboxyphenylamino)-1-deoxy-D-ribulose 5-phosphate <=> Indoleglycerol phosphate + CO2 + H2O (R03508, EC 4.1.1.48). Catalysed by indole-3-glycerol phosphate synthase: SaurJH9_1431.
5) Indoleglycerol phosphate => L-Tryptophan. L-Serine + Indoleglycerol phosphate <=> L-Tryptophan + D-Glyceraldehyde 3-phosphate + H2O (R02722, EC 4.2.1.20). Catalysed by tryptophan synthase alpha chain: SaurJH9_1434; tryptophan synthase beta chain: SaurJH9_1433.

## Pentose phosphate pathway, non-oxidative phase, fructose-6P => ribose-5P (module M00007, complete in this genome)
1) D-Fructose 6-phosphate + D-Glyceraldehyde 3-phosphate <=> D-Erythrose 4-phosphate + D-Xylulose 5-phosphate (R01067, EC 2.2.1.1). Catalysed by transketolase: SaurJH9_1403.
2) D-Erythrose 4-phosphate + D-Fructose 6-phosphate <=> Sedoheptulose 7-phosphate + D-Glyceraldehyde 3-phosphate. Sedoheptulose 7-phosphate + D-Glyceraldehyde 3-phosphate <=> D-Erythrose 4-phosphate + D-Fructose 6-phosphate (R08575, EC 2.2.1.2). Catalysed by transaldolase: SaurJH9_1833.
3) Sedoheptulose 7-phosphate + D-Glyceraldehyde 3-phosphate <=> D-Ribose 5-phosphate + D-Xylulose 5-phosphate (R01641, EC 2.2.1.1). Catalysed by transketolase: SaurJH9_1403.
4) D-Xylulose 5-phosphate <=> D-Ribulose 5-phosphate. D-Ribulose 5-phosphate <=> D-Xylulose 5-phosphate (R01529, EC 5.1.3.1). Catalysed by ribulose-phosphate 3-epimerase: SaurJH9_1281.
5) D-Ribulose 5-phosphate <=> D-Ribose 5-phosphate. D-Ribose 5-phosphate <=> D-Ribulose 5-phosphate (R01056, EC 5.3.1.6). Catalysed by ribose 5-phosphate isomerase A: SaurJH9_2361.

## Formaldehyde assimilation, ribulose monophosphate pathway (module M00345, complete in this genome)
1) D-Ribulose 5-phosphate + Formaldehyde <=> D-arabino-Hex-3-ulose 6-phosphate (R05338, EC 4.1.2.43). Catalysed by 3-hexulose-6-phosphate synthase: SaurJH9_0593, SaurJH9_2736.
2) D-arabino-Hex-3-ulose 6-phosphate <=> D-Fructose 6-phosphate (R05339, EC 5.3.1.27). Catalysed by 6-phospho-3-hexuloisomerase: SaurJH9_0594, SaurJH9_2737.
3) D-Fructose 6-phosphate <=> D-Fructose 1,6-bisphosphate. ATP + D-Fructose 6-phosphate <=> ADP + D-Fructose 1,6-bisphosphate (R00756, EC 2.7.1.11). Catalysed by 6-phosphofructokinase 1: SaurJH9_1755.
4) D-Fructose 1,6-bisphosphate <=> D-Glyceraldehyde 3-phosphate. D-Fructose 1,6-bisphosphate <=> Glycerone phosphate + D-Glyceraldehyde 3-phosphate (R01068, EC 4.1.2.13). Catalysed by fructose-bisphosphate aldolase, class I: SaurJH9_2628; fructose-bisphosphate aldolase, class II: SaurJH9_2161.

## Citrate cycle, first carbon oxidation, oxaloacetate => 2-oxoglutarate (module M00010, complete in this genome)
1) Oxaloacetate + Acetyl-CoA => Citrate. Citrate + CoA <=> Acetyl-CoA + H2O + Oxaloacetate (R00351, EC 2.3.3.5). Catalysed by 2-methylcitrate synthase: SaurJH9_1752.
2) Citrate => Isocitrate. Citrate <=> cis-Aconitate + H2O (R01325, EC 4.2.1.3). Catalysed by aconitate hydratase A / 2-methylisocitrate dehydratase: SaurJH9_1412. Then: Isocitrate <=> cis-Aconitate + H2O (R01900, EC 4.2.1.3). Catalysed by aconitate hydratase A / 2-methylisocitrate dehydratase: SaurJH9_1412. Alternatively: Citrate <=> Isocitrate (R01324, EC 4.2.1.3). Catalysed by aconitate hydratase A / 2-methylisocitrate dehydratase: SaurJH9_1412.
3) Isocitrate => 2-Oxoglutarate. Isocitrate + NADP+ <=> Oxalosuccinate + NADPH + H+ (R01899, EC 1.1.1.42). Catalysed by isocitrate dehydrogenase: SaurJH9_1751. Then: Oxalosuccinate <=> 2-Oxoglutarate + CO2 (R00268, EC 1.1.1.42). Catalysed by isocitrate dehydrogenase: SaurJH9_1751. Alternatively: Isocitrate + NADP+ <=> 2-Oxoglutarate + CO2 + NADPH + H+ (R00267, EC 1.1.1.42). Catalysed by isocitrate dehydrogenase: SaurJH9_1751.

## Arginine biosynthesis, ornithine => arginine (module M00844, complete in this genome)
1) Carbamoyl phosphate + L-Ornithine => L-Citrulline. Carbamoyl phosphate + L-Ornithine <=> Orthophosphate + L-Citrulline (R01398, EC 2.1.3.3). Catalysed by ornithine carbamoyltransferase: SaurJH9_1227, SaurJH9_2658.
2) L-Citrulline + L-Aspartate => N-(L-Arginino)succinate. ATP + L-Citrulline + L-Aspartate <=> AMP + Diphosphate + N-(L-Arginino)succinate (R01954, EC 6.3.4.5). Catalysed by argininosuccinate synthase: SaurJH9_0961.
3) N-(L-Arginino)succinate => L-Arginine + Fumarate. N-(L-Arginino)succinate <=> Fumarate + L-Arginine (R01086, EC 4.3.2.1). Catalysed by argininosuccinate lyase: SaurJH9_0960.

## Cysteine biosynthesis, serine => cysteine (module M00021, complete in this genome)
1) L-Serine => O-Acetyl-L-serine. L-Serine + Acetyl-CoA <=> O-Acetyl-L-serine + CoA (R00586, EC 2.3.1.30). Catalysed by serine O-acetyltransferase: SaurJH9_0551.
2) O-Acetyl-L-serine + Hydrogen sulfide => L-Cysteine. O-Acetyl-L-serine + Hydrogen sulfide <=> L-Cysteine + Acetate (R00897, EC 2.5.1.47). Catalysed by cysteine synthase: SaurJH9_0535.

## Lysine biosynthesis, acetyl-DAP pathway, aspartate => lysine (module M00525, partly present)
1) L-Aspartate => 4-Phospho-L-aspartate. Reaction R00480 (SaurJH9_1388, SaurJH9_1454), as in step 1 of module M00017.
2) 4-Phospho-L-aspartate => L-Aspartate 4-semialdehyde. Reaction R02291 (SaurJH9_1455), as in step 2 of module M00017.
3) L-Aspartate 4-semialdehyde => (2S,4S)-4-Hydroxy-2,3,4,5-tetrahydrodipicolinate. L-Aspartate 4-semialdehyde + Pyruvate <=> (2S,4S)-4-Hydroxy-2,3,4,5-tetrahydrodipicolinate + H2O (R10147, EC 4.3.3.7). Catalysed by 4-hydroxy-tetrahydrodipicolinate synthase: SaurJH9_1456.
4) (2S,4S)-4-Hydroxy-2,3,4,5-tetrahydrodipicolinate => 2,3,4,5-Tetrahydrodipicolinate. 2,3,4,5-Tetrahydrodipicolinate + NAD+ + H2O <=> (2S,4S)-4-Hydroxy-2,3,4,5-tetrahydrodipicolinate + NADH + H+ (R04198, EC 1.17.1.8). Catalysed by 4-hydroxy-tetrahydrodipicolinate reductase: SaurJH9_1457. Alternatively: 2,3,4,5-Tetrahydrodipicolinate + NADP+ + H2O <=> (2S,4S)-4-Hydroxy-2,3,4,5-tetrahydrodipicolinate + NADPH + H+ (R04199, EC 1.17.1.8). Catalysed by 4-hydroxy-tetrahydrodipicolinate reductase: SaurJH9_1457.
5) 2,3,4,5-Tetrahydrodipicolinate => N-Acetyl-L-2-amino-6-oxopimelate. 2,3,4,5-Tetrahydrodipicolinate + Acetyl-CoA + H2O <=> N-Acetyl-L-2-amino-6-oxopimelate + CoA (R04364, EC 2.3.1.89). Catalysed by tetrahydrodipicolinate N-acetyltransferase: SaurJH9_1458.
6) N-Acetyl-L-2-amino-6-oxopimelate => N6-Acetyl-LL-2,6-diaminoheptanedioate. N6-Acetyl-LL-2,6-diaminoheptanedioate + 2-Oxoglutarate <=> N-Acetyl-L-2-amino-6-oxopimelate + L-Glutamate (R04467, EC 2.6.1.-). Catalysed by aminotransferase: SaurJH9_1108.
7) N6-Acetyl-LL-2,6-diaminoheptanedioate => LL-2,6-Diaminoheptanedioate. Reaction R02733. No gene is listed for this step.
8) LL-2,6-Diaminoheptanedioate => meso-2,6-Diaminoheptanedioate. Reaction R02735. No gene is listed for this step.
9) meso-2,6-Diaminoheptanedioate => L-Lysine. meso-2,6-Diaminoheptanedioate <=> L-Lysine + CO2 (R00451, EC 4.1.1.20). Catalysed by diaminopimelate decarboxylase: SaurJH9_1461.

## Histidine biosynthesis, PRPP => histidine (module M00026, partly present)
1) 5-Phospho-alpha-D-ribose 1-diphosphate => 1-(5-Phospho-D-ribosyl)-ATP. 1-(5-Phospho-D-ribosyl)-ATP + Diphosphate <=> ATP + 5-Phospho-alpha-D-ribose 1-diphosphate (R01071, EC 2.4.2.17). Catalysed by ATP phosphoribosyltransferase: SaurJH9_2703.
2) 1-(5-Phospho-D-ribosyl)-ATP => Phosphoribosyl-AMP. 1-(5-Phospho-D-ribosyl)-ATP + H2O <=> Phosphoribosyl-AMP + Diphosphate (R04035, EC 3.6.1.31). Catalysed by phosphoribosyl-AMP cyclohydrolase / phosphoribosyl-ATP pyrophosphohydrolase: SaurJH9_2696.
3) Phosphoribosyl-AMP => 5-(5-Phospho-D-ribosylaminoformimino)-1-(5-phosphoribosyl)-imidazole-4-carboxamide. Phosphoribosyl-AMP + H2O <=> 5-(5-Phospho-D-ribosylaminoformimino)-1-(5-phosphoribosyl)-imidazole-4-carboxamide (R04037, EC 3.5.4.19). Catalysed by phosphoribosyl-AMP cyclohydrolase / phosphoribosyl-ATP pyrophosphohydrolase: SaurJH9_2696.
4) 5-(5-Phospho-D-ribosylaminoformimino)-1-(5-phosphoribosyl)-imidazole-4-carboxamide <=> N-(5'-Phospho-D-1'-ribulosylformimino)-5-amino-1-(5''-phospho-D-ribosyl)-4-imidazolecarboxamide (R04640, EC 5.3.1.16). Catalysed by phosphoribosylformimino-5-aminoimidazole carboxamide ribotide isomerase: SaurJH9_2698.
5) N-(5'-Phospho-D-1'-ribulosylformimino)-5-amino-1-(5''-phospho-D-ribosyl)-4-imidazolecarboxamide => D-erythro-1-(Imidazol-4-yl)glycerol 3-phosphate. N-(5'-Phospho-D-1'-ribulosylformimino)-5-amino-1-(5''-phospho-D-ribosyl)-4-imidazolecarboxamide + L-Glutamine <=> D-erythro-1-(Imidazol-4-yl)glycerol 3-phosphate + 1-(5'-Phosphoribosyl)-5-amino-4-imidazolecarboxamide + L-Glutamate (R04558, EC 4.3.2.10). Catalysed by imidazole glycerol-phosphate synthase subunit HisF: SaurJH9_2697; imidazole glycerol-phosphate synthase subunit HisH: SaurJH9_2699.
6) D-erythro-1-(Imidazol-4-yl)glycerol 3-phosphate => 3-(Imidazol-4-yl)-2-oxopropyl phosphate. D-erythro-1-(Imidazol-4-yl)glycerol 3-phosphate <=> 3-(Imidazol-4-yl)-2-oxopropyl phosphate + H2O (R03457, EC 4.2.1.19). Catalysed by imidazoleglycerol-phosphate dehydratase: SaurJH9_2700.
7) 3-(Imidazol-4-yl)-2-oxopropyl phosphate => L-Histidinol phosphate. L-Histidinol phosphate + 2-Oxoglutarate <=> 3-(Imidazol-4-yl)-2-oxopropyl phosphate + L-Glutamate (R03243, EC 2.6.1.9). Catalysed by histidinol-phosphate aminotransferase: SaurJH9_0747, SaurJH9_2701.
8) L-Histidinol phosphate => L-Histidinol. Reaction R03013. No gene is listed for this step.
9) L-Histidinol => L-Histidinal. L-Histidinol + NAD+ <=> L-Histidinal + NADH + H+ (R03012, EC 1.1.1.23). Catalysed by histidinol dehydrogenase: SaurJH9_2702.
10) L-Histidinal => L-Histidine. L-Histidinal + H2O + NAD+ <=> L-Histidine + NADH + H+ (R01163, EC 1.1.1.23). Catalysed by histidinol dehydrogenase: SaurJH9_2702.

## Cysteine biosynthesis, methionine => cysteine (module M00609, partly present)
1) L-Methionine => S-Adenosyl-L-methionine. Orthophosphate + Diphosphate + S-Adenosyl-L-methionine <=> ATP + L-Methionine + H2O (R00177, EC 2.5.1.6). Catalysed by S-adenosylmethionine synthetase: SaurJH9_1841.
2) S-Adenosyl-L-methionine => S-Adenosyl-L-homocysteine. Reaction R10404. No gene is listed for this step.
3) S-Adenosyl-L-homocysteine => S-Ribosyl-L-homocysteine. S-Adenosyl-L-homocysteine + H2O <=> S-Ribosyl-L-homocysteine + Adenine (R00194, EC 3.2.2.9). Catalysed by adenosylhomocysteine nucleosidase: SaurJH9_1656.
4) S-Ribosyl-L-homocysteine => L-Homocysteine. S-Ribosyl-L-homocysteine <=> (S)-4,5-Dihydroxypentane-2,3-dione + L-Homocysteine (R01291, EC 4.4.1.21). Catalysed by S-ribosylhomocysteine lyase: SaurJH9_2170.
5) L-Homocysteine => L-Cystathionine. O-Acetyl-L-serine + L-Homocysteine <=> L-Cystathionine + Acetate (R10305, EC 2.5.1.134). Catalysed by cystathionine beta-synthase (O-acetyl-L-serine): SaurJH9_0481.
6) L-Cystathionine => L-Cysteine. L-Cystathionine + H2O <=> L-Cysteine + Ammonia + 2-Oxobutanoate (R01001, EC 4.4.1.1). Catalysed by cystathionine gamma-lyase / homocysteine desulfhydrase: SaurJH9_0482.

## Ornithine biosynthesis, glutamate => ornithine (module M00028, partly present)
1) L-Glutamate => N-Acetyl-L-glutamate. Acetyl-CoA + L-Glutamate <=> CoA + N-Acetyl-L-glutamate (R00259, EC 2.3.1.1). Catalysed by glutamate N-acetyltransferase / amino-acid N-acetyltransferase: SaurJH9_0168.
2) N-Acetyl-L-glutamate => N-Acetyl-L-glutamate 5-phosphate. ATP + N-Acetyl-L-glutamate <=> ADP + N-Acetyl-L-glutamate 5-phosphate (R02649, EC 2.7.2.8). Catalysed by acetylglutamate kinase: SaurJH9_0167.
3) N-Acetyl-L-glutamate 5-phosphate => N-Acetyl-L-glutamate 5-semialdehyde. N-Acetyl-L-glutamate 5-semialdehyde + Orthophosphate + NADP+ <=> N-Acetyl-L-glutamate 5-phosphate + NADPH + H+ (R03443, EC 1.2.1.38). Catalysed by N-acetyl-gamma-glutamyl-phosphate reductase: SaurJH9_0169.
4) N-Acetyl-L-glutamate 5-semialdehyde => N-Acetylornithine. Reaction R02283. No gene is listed for this step.
5) N-Acetylornithine => L-Ornithine. N-Acetylornithine + L-Glutamate <=> L-Ornithine + N-Acetyl-L-glutamate (R02282, EC 2.3.1.35). Catalysed by glutamate N-acetyltransferase / amino-acid N-acetyltransferase: SaurJH9_0168.

## Phenylalanine biosynthesis, chorismate => phenylpyruvate => phenylalanine (module M00024, partly present)
1) Chorismate <=> Prephenate (R01715, EC 5.4.99.5). Catalysed by chorismate mutase: SaurJH9_1700; 3-deoxy-7-phosphoheptulonate synthase / chorismate mutase: SaurJH9_1792.
2) Prephenate => Phenylpyruvate. Prephenate <=> Phenylpyruvate + H2O + CO2 (R01373, EC 4.2.1.51). Catalysed by prephenate dehydratase: SaurJH9_1971.
3) Phenylpyruvate => L-Phenylalanine. L-Phenylalanine + 2-Oxoglutarate <=> Phenylpyruvate + L-Glutamate (R00694, EC 2.6.1.9). Catalysed by histidinol-phosphate aminotransferase: SaurJH9_0747, SaurJH9_2701.

## Tyrosine biosynthesis, chorismate => HPP => tyrosine (module M00025, partly present)
1) Chorismate => Prephenate. Reaction R01715 (SaurJH9_1700, SaurJH9_1792), as in step 1 of module M00024.
2) Prephenate => 3-(4-Hydroxyphenyl)pyruvate. Prephenate + NAD+ <=> 3-(4-Hydroxyphenyl)pyruvate + CO2 + NADH + H+ (R01728, EC 1.3.1.12). Catalysed by prephenate dehydrogenase: SaurJH9_1426.
3) 3-(4-Hydroxyphenyl)pyruvate => L-Tyrosine. L-Tyrosine + 2-Oxoglutarate <=> 3-(4-Hydroxyphenyl)pyruvate + L-Glutamate (R00734, EC 2.6.1.9). Catalysed by histidinol-phosphate aminotransferase: SaurJH9_0747, SaurJH9_2701.

## Isoleucine biosynthesis, pyruvate => 2-oxobutanoate (module M00535, partly present)
1) Pyruvate => (R)-2-Methylmalate. Reaction R07399. No gene is listed for this step.
2) (R)-2-Methylmalate => 2-Methylmaleate. (R)-2-Methylmalate <=> 2-Methylmaleate + H2O (R03896, EC 4.2.1.35). Catalysed by 3-isopropylmalate/(R)-2-methylmalate dehydratase large subunit: SaurJH9_2096; 3-isopropylmalate/(R)-2-methylmalate dehydratase small subunit: SaurJH9_2097.
3) 2-Methylmaleate => D-erythro-3-Methylmalate. 2-Methylmaleate + H2O <=> D-erythro-3-Methylmalate (R03898, EC 4.2.1.35). Catalysed by 3-isopropylmalate/(R)-2-methylmalate dehydratase large subunit: SaurJH9_2096; 3-isopropylmalate/(R)-2-methylmalate dehydratase small subunit: SaurJH9_2097.
4) D-erythro-3-Methylmalate => 2-Oxobutanoate. 2-Oxobutanoate + CO2 + NADH + H+ <=> D-erythro-3-Methylmalate + NAD+ (R00994, EC 1.1.1.85). Catalysed by 3-isopropylmalate dehydrogenase: SaurJH9_2095.

## Further reactions
- N-Succinyl-LL-2,6-diaminoheptanedioate => LL-2,6-Diaminoheptanedioate. N-Succinyl-LL-2,6-diaminoheptanedioate + H2O <=> Succinate + LL-2,6-Diaminoheptanedioate (R02734, EC 3.5.1.18). Catalysed by succinyl-diaminopimelate desuccinylase: SaurJH9_1806, SaurJH9_2064.
- L-Threonine => 2-Oxobutanoate. L-Threonine <=> 2-Oxobutanoate + Ammonia (R00996, EC 4.3.1.19). Catalysed by threonine dehydratase: SaurJH9_1498, SaurJH9_2098.
- L-Arginine => L-Ornithine + Urea. L-Arginine + H2O <=> L-Ornithine + Urea (R00551, EC 3.5.3.1). Catalysed by arginase: SaurJH9_2196.
- O-Phospho-L-homoserine => L-Threonine. O-Phospho-L-homoserine + H2O <=> L-Threonine + Orthophosphate (R01466, EC 4.2.3.1). Catalysed by threonine synthase: SaurJH9_1390.
- (S)-1-Pyrroline-5-carboxylate => L-Proline. L-Proline + NADP+ <=> (S)-1-Pyrroline-5-carboxylate + NADPH + H+ (R01251, EC 1.5.1.2). Catalysed by pyrroline-5-carboxylate reductase: SaurJH9_1560.
- 3-Phospho-D-glycerate <=> 3-Phosphonooxypyruvate. 3-Phospho-D-glycerate + NAD+ <=> 3-Phosphonooxypyruvate + NADH + H+ (R01513, EC 1.1.1.95). Catalysed by D-3-phosphoglycerate dehydrogenase / 2-oxoglutarate reductase: SaurJH9_1779.
- L-Arogenate => L-Phenylalanine. L-Arogenate <=> L-Phenylalanine + H2O + CO2 (R00691, EC 4.2.1.51). Catalysed by prephenate dehydratase: SaurJH9_1971.
- D-Ribose 5-phosphate => 5-Phospho-alpha-D-ribose 1-diphosphate. ATP + D-Ribose 5-phosphate <=> AMP + 5-Phospho-alpha-D-ribose 1-diphosphate (R01049, EC 2.7.6.1). Catalysed by ribose-phosphate pyrophosphokinase: SaurJH9_0522.
- Pyruvate => Oxaloacetate. ATP + Pyruvate + HCO3- <=> ADP + Orthophosphate + Oxaloacetate (R00344, EC 6.4.1.1). Catalysed by pyruvate carboxylase: SaurJH9_1174.
- 3-Methyl-2-oxobutanoic acid => alpha-Isopropylmalate. alpha-Isopropylmalate + CoA <=> Acetyl-CoA + 3-Methyl-2-oxobutanoic acid + H2O (R01213, EC 2.3.3.13). Catalysed by 2-isopropylmalate synthase: SaurJH9_0976, SaurJH9_2094.
- alpha-Isopropylmalate => (2R,3S)-3-Isopropylmalate. (2R,3S)-3-Isopropylmalate <=> alpha-Isopropylmalate (R10170, EC 4.2.1.33). Catalysed by 3-isopropylmalate/(R)-2-methylmalate dehydratase large subunit: SaurJH9_2096; 3-isopropylmalate/(R)-2-methylmalate dehydratase small subunit: SaurJH9_2097.
- (2R,3S)-3-Isopropylmalate => 4-Methyl-2-oxopentanoate. (2R,3S)-3-Isopropylmalate + NAD+ <=> 4-Methyl-2-oxopentanoate + CO2 + NADH + H+ (R10052, EC 1.1.1.85). Catalysed by 3-isopropylmalate dehydrogenase: SaurJH9_2095.
- L-Glutamate => L-Glutamine. ATP + L-Glutamate + Ammonia <=> ADP + Orthophosphate + L-Glutamine (R00253, EC 6.3.1.2). Catalysed by glutamine synthetase: SaurJH9_1368.
- L-Glutamine => L-Glutamate. 2 L-Glutamate + NADP+ <=> L-Glutamine + 2-Oxoglutarate + NADPH + H+ (R00114, EC 1.4.1.13). Catalysed by glutamate synthase (NADPH) large chain: SaurJH9_0493; glutamate synthase (NADPH) small chain: SaurJH9_0494.
- L-Threonine <=> Glycine. L-Threonine <=> Glycine + Acetaldehyde (R00751, EC 4.1.2.48). Catalysed by threonine aldolase: SaurJH9_1377.
- Glycine <=> L-Serine. 5,10-Methylenetetrahydrofolate + Glycine + H2O <=> Tetrahydrofolate + L-Serine (R00945, EC 2.1.2.1). Catalysed by glycine hydroxymethyltransferase: SaurJH9_2149.
- L-Serine => Pyruvate. L-Serine <=> Pyruvate + Ammonia (R00220, EC 4.3.1.17, 4.3.1.19). Catalysed by L-serine dehydratase: SaurJH9_2554, SaurJH9_2555; threonine dehydratase: SaurJH9_1498, SaurJH9_2098.
- (S)-1-Pyrroline-5-carboxylate => L-Proline. L-Proline + NAD+ <=> (S)-1-Pyrroline-5-carboxylate + NADH + H+ (R01248, EC 1.5.1.2). Catalysed by pyrroline-5-carboxylate reductase: SaurJH9_1560.
- O-Phospho-L-serine => L-Cysteine. O-Phospho-L-serine + Hydrogen sulfide <=> L-Cysteine + Orthophosphate (R07274, EC 2.5.1.47). Catalysed by cysteine synthase: SaurJH9_0535.
- L-Histidinol => L-Histidine. L-Histidinol + 2 NAD+ + H2O <=> L-Histidine + 2 NADH + 2 H+ (R01158, EC 1.1.1.23). Catalysed by histidinol dehydrogenase: SaurJH9_2702.
- L-Leucine <=> 4-Methyl-2-oxopentanoate. L-Leucine + 2-Oxoglutarate <=> 4-Methyl-2-oxopentanoate + L-Glutamate (R01090, EC 2.6.1.42). Catalysed by branched-chain amino acid aminotransferase: SaurJH9_0577.

## Modules complete in this genome
- Valine/isoleucine biosynthesis, pyruvate => valine / 2-oxobutanoate => isoleucine (M00019)
- Cysteine biosynthesis, serine => cysteine (M00021)
- Shikimate pathway, phosphoenolpyruvate + erythrose-4P => chorismate (M00022)
- Tryptophan biosynthesis, chorismate => tryptophan (M00023)
- Formaldehyde assimilation, ribulose monophosphate pathway (M00345)
- Citrate cycle, first carbon oxidation, oxaloacetate => 2-oxoglutarate (M00010)
- Glycolysis, core module involving three-carbon compounds (M00002)
- PRPP biosynthesis, ribose-5P => PRPP (M00005)
- Pentose phosphate pathway, non-oxidative phase, fructose-6P => ribose-5P (M00007)
- Methionine biosynthesis, aspartate => homoserine => methionine (M00017)
- Threonine biosynthesis, aspartate => homoserine => threonine (M00018)
- Isoleucine biosynthesis, threonine => 2-oxobutanoate => isoleucine (M00570)
- Pentose phosphate pathway, archaea, fructose-6P => ribose-5P (M00580)
- Leucine biosynthesis, 2-oxoisovalerate => 2-oxoisocaproate (M00432)
- Arginine biosynthesis, ornithine => arginine (M00844)
